Drug metabolism in Escherichia coli O157 H7 str Sakai
Subsystem of AGORA2 Escherichia coli O157 H7 str Sakai, a genome-scale metabolic model of Escherichia coli O157 H7 str Sakai, version 2.01. It holds 184 reactions and 5 genes.

1. 1-hydroxy S-ibuprofen beta-glucuronidase
   1-hydroxy S-ibuprofen-glucuronide + H2O => 1-hydroxy S-ibuprofen + D-glucuronate + H+  (cytosol)
   Genes: 386585.9.2434_56.peg or 386585.9.2435_56.peg

2. 1-OH-midazolam-glucuronide beta-glucuronidase
   1-OH-midazolam-glucuronide + H2O => 1-OH-midazolam + D-glucuronate  (cytosol)
   Genes: 386585.9.2434_56.peg or 386585.9.2435_56.peg

3. 2-hydroxy-atorvastatin-acyl-glucuronide beta-glucuronidase
   2-hydroxy-atorvastatin-acyl-glucuronide + H2O => 2-hydroxy-atorvastatin-acid / ortho-hydroxy-atorvastatin acid + D-glucuronate + H+  (cytosol)
   Genes: 386585.9.2434_56.peg or 386585.9.2435_56.peg

4. 2-hydroxy-atorvastatin-lactone-glucuronide beta-glucuronidase
   2-hydroxy-atorvastatin-lactone-glucuronide + H2O => 2-hydroxy-atorvastatin-lactone / ortho-hydroxy-atorvastatin lactone + D-glucuronate  (cytosol)
   Genes: 386585.9.2434_56.peg or 386585.9.2435_56.peg

5. 2-hydroxy-S-ibuprofen beta-glucuronidase
   2-hydroxy S-ibuprofen-glucuronide + H2O => 2-hydroxy-S-ibuprofen + D-glucuronate + H+  (cytosol)
   Genes: 386585.9.2434_56.peg or 386585.9.2435_56.peg

6. 2-Hydroxy Carbamazepine Glucuronide beta-glucuronidase
   2-Hydroxy Carbamazepine Glucuronide + H2O => 2-Hydroxycarbamazepine + D-glucuronate  (cytosol)
   Genes: 386585.9.2434_56.peg or 386585.9.2435_56.peg

7. 2-Hydroxymetronidazole Glucuronide beta-glucuronidase
   2-Hydroxymetronidazole Glucuronide + H2O => 2-Hydroxymetronidazole + D-glucuronate  (cytosol)
   Genes: 386585.9.2434_56.peg or 386585.9.2435_56.peg

8. 3-hydroxy S-ibuprofen beta-glucuronidase
   3-hydroxy S-ibuprofen-glucuronide + H2O => 3-hydroxy S-ibuprofen + D-glucuronate + H+  (cytosol)
   Genes: 386585.9.2434_56.peg or 386585.9.2435_56.peg

9. 3-Hydroxy Carbamazepine Glucuronide beta-glucuronidase
   3-Hydroxy Carbamazepine Glucuronide + H2O => 3-Hydroxycarbamazepine + D-glucuronate  (cytosol)
   Genes: 386585.9.2434_56.peg or 386585.9.2435_56.peg

10. 3-Hydroxydesloratadine Glucuronide beta-glucuronidase
   3-Hydroxydesloratadine Glucuronide + H2O => 3-Hydroxydesloratadine + D-glucuronate  (cytosol)
   Genes: 386585.9.2434_56.peg or 386585.9.2435_56.peg

11. 3-Hydroxy N-Desethylamiodarone Glucuronide (3-Hydroxy_MDEA_Glc) (M15) beta-glucuronidase
   3-Hydroxy N-Desethylamiodarone Glucuronide (3-Hydroxy_MDEA_Glc) (M15) + H2O => 3-Hydroxy N-Desethylamiodarone (3-Hydroxy_MDEA) (M8) + D-glucuronate  (cytosol)
   Genes: 386585.9.2434_56.peg or 386585.9.2435_56.peg

12. 3-Hydroxymorphinan O-Glucuronide beta-glucuronidase
   3-Hydroxymorphinan O-Glucuronide + H2O => 3-Hydroxymorphinan + D-glucuronate  (cytosol)
   Genes: 386585.9.2434_56.peg or 386585.9.2435_56.peg

13. 4-Dehydroxytempol 1-O-Glucuronide beta-glucuronidase
   4-Dehydroxytempol 1-O-Glucuronide + H2O => 4-Dehydroxytempol + D-glucuronate + H+  (cytosol)
   Genes: 386585.9.2434_56.peg or 386585.9.2435_56.peg

14. 4-OH-midazolam-glucuronide beta-glucuronidase
   4-OH-midazolam-glucuronide + H2O => 4-OH-midazolam + D-glucuronate  (cytosol)
   Genes: 386585.9.2434_56.peg or 386585.9.2435_56.peg

15. 4-Hydroxydiclofenac Glucuronide beta-glucuronidase
   4-Hydroxydiclofenac Glucuronide + H2O => 4-Hydroxydiclofenac + D-glucuronate + H+  (cytosol)
   Genes: 386585.9.2434_56.peg or 386585.9.2435_56.peg

16. 4-Hydroxybenzyl Ketoprofen Glucuronide beta-glucuronidase
   4-Hydroxybenzyl Ketoprofen Glucuronide + H2O => 4-Hydroxybenzyl Ketoprofen + D-glucuronate + H+  (cytosol)
   Genes: 386585.9.2434_56.peg or 386585.9.2435_56.peg

17. 4-Hydroxy Levamisole Glucuronide beta-glucuronidase
   4-Hydroxy Levamisole Glucuronide + H2O => 4-Hydroxy Levamisole (M1) + D-glucuronate  (cytosol)
   Genes: 386585.9.2434_56.peg or 386585.9.2435_56.peg

18. 4-Hydroxymethamphetamine Glucuronide beta-glucuronidase
   4-Hydroxymethamphetamine Glucuronide + H2O => 4-Hydroxymethamphetamine + D-glucuronate + H+  (cytosol)
   Genes: 386585.9.2434_56.peg or 386585.9.2435_56.peg

19. 4-Hydroxypropranolol Glucuronide beta-glucuronidase
   4-Hydroxypropranolol Glucuronide + H2O => 4-Hydroxypropanolol + D-glucuronate  (cytosol)
   Genes: 386585.9.2434_56.peg or 386585.9.2435_56.peg

20. 4-Hydroxy Triazolam Glucuronide beta-glucuronidase
   4-Hydroxy Triazolam Glucuronide + H2O => 4-Hydroxytriazolam + D-glucuronate  (cytosol)
   Genes: 386585.9.2434_56.peg or 386585.9.2435_56.peg

21. 4-Hydroxyvoriconazole Glucuronide beta-glucuronidase
   4-Hydroxyvoriconazole Glucuronide + H2O => 4-Hydroxyvoriconazole + D-glucuronate + H+  (cytosol)
   Genes: 386585.9.2434_56.peg or 386585.9.2435_56.peg

22. 5-hydroxy-fluvastatin-glucuronide beta-glucuronidase
   5-hydroxy-fluvastatin-glucuronide + H2O => 5-hydroxy-fluvastatin + D-glucuronate  (cytosol)
   Genes: 386585.9.2434_56.peg or 386585.9.2435_56.peg

23. 5-Hydroxy-Sulfapyridine-O-Glucuronide beta-glucuronidase
   5-Hydroxy-Sulfapyridine-O-Glucuronide + H2O => 5-Hydroxy-Sulfapyridine + D-glucuronate + H+  (cytosol)
   Genes: 386585.9.2434_56.peg or 386585.9.2435_56.peg

24. 6-beta-OH-gliclazide-glucuronide beta-glucuronidase
   6-beta-OH-gliclazide-glucuronide + H2O => 6-beta-OH-gliclazide + D-glucuronate  (cytosol)
   Genes: 386585.9.2434_56.peg or 386585.9.2435_56.peg

25. 6-hydroxy-fluvastatin-glucuronide beta-glucuronidase
   6-hydroxy-fluvastatin-glucuronide + H2O => 6-hydroxy-fluvastatin + D-glucuronate  (cytosol)
   Genes: 386585.9.2434_56.peg or 386585.9.2435_56.peg

26. 7-beta-OH-gliclazide beta-glucuronidase
   7-beta-OH-gliclazide-glucuronide + H2O => 7-beta-OH-gliclazide + D-glucuronate  (cytosol)
   Genes: 386585.9.2434_56.peg or 386585.9.2435_56.peg

27. 7-hydroxy-Efavirenz Glucuronide beta-glucuronidase
   7-hydroxy-Efavirenz Glucuronide + H2O => 7-hydroxy-Efavirenz + D-glucuronate + H+  (cytosol)
   Genes: 386585.9.2434_56.peg or 386585.9.2435_56.peg

28. 8 14-Dihydroxyefavirenz Glucuronide beta-glucuronidase
   8,14-Dihydroxyefavirenz Glucuronide + H2O => 8,14-Dihydroxyefavirenz + D-glucuronate + H+  (cytosol)
   Genes: 386585.9.2434_56.peg or 386585.9.2435_56.peg

29. 8-hydroxy-Efavirenz Glucuronide beta-glucuronidase
   8-hydroxy-Efavirenz Glucuronide + H2O => 8-hydroxy-Efavirenz + D-glucuronate + H+  (cytosol)
   Genes: 386585.9.2434_56.peg or 386585.9.2435_56.peg

30. 5-aminosalicylic acid acetylation
   5-Aminosalicylic Acid (Mesalamine) + Acetyl-CoA => N-Acetyl-5-Aminosalicylic Acid + CoA  (cytosol)
   Genes: 386585.9.2170_48.peg or 386585.9.2171_48.peg

31. Acetaminophen glucuronide beta-glucuronidase
   Acetaminophen glucuronide + H2O => acetaminophen/ paracetamol + D-glucuronate  (cytosol)
   Genes: 386585.9.2434_56.peg or 386585.9.2435_56.peg

32. Acetaminophen Glucuronide beta-glucuronidase
   Acetaminophen Glucuronide + H2O => acetaminophen/ paracetamol + D-glucuronate  (cytosol)
   Genes: 386585.9.2434_56.peg or 386585.9.2435_56.peg

33. Acetyl 4-Aminobenzoylglycine Glucuronide beta-glucuronidase
   Acetyl 4-Aminobenzoylglycine Glucuronide + H2O => Acetyl 4-Aminobenzoylglycine + D-glucuronate  (cytosol)
   Genes: 386585.9.2434_56.peg or 386585.9.2435_56.peg

34. Glycerone Phosphate Phosphohydrolase (Fostamatinib), periplasmatic
   O2 [periplasm] + R788 (Fostamatinib) [periplasm] => CO2 [periplasm] + H+ [cytosol] + phosphate [cytosol] + R406 [periplasm]

35. 4-Hydroxyalprazolam Glucuronide beta-glucuronidase
   4-Hydroxyalprazolam Glucuronide + H2O => 4-Hydroxyalprazolam + D-glucuronate  (cytosol)
   Genes: 386585.9.2434_56.peg or 386585.9.2435_56.peg

36. Alpha-Hydroxyalprazolam Glucuronide beta-glucuronidase
   Alpha-Hydroxyalprazolam Glucuronide + H2O => Alpha-Hydroxyalprazolam + D-glucuronate  (cytosol)
   Genes: 386585.9.2434_56.peg or 386585.9.2435_56.peg

37. Desmethylalfentanil Glucuronide (AM14 Glucuronide) beta-glucuronidase
   Desmethylalfentanil Glucuronide (AM14 Glucuronide) + H2O => Desmethylalfentanil (AM14) + D-glucuronate + H+  (cytosol)
   Genes: 386585.9.2434_56.peg or 386585.9.2435_56.peg

38. AM1c-glucuronide (cyclosporine) beta-glucuronidase
   AM1c-glucuronide (cyclosporine) + H2O => AM1c (cyclosporine) + D-glucuronate  (cytosol)
   Genes: 386585.9.2434_56.peg or 386585.9.2435_56.peg

39. N-(4-Hydroxyphenyl)Propanamide Glucuronide (AM5 Glucuronide) beta-glucuronidase
   N-(4-Hydroxyphenyl)Propanamide Glucuronide (AM5 Glucuronide) + H2O => N-(4-Hydroxyphenyl)Propanamide (AM5) + D-glucuronate + H+  (cytosol)
   Genes: 386585.9.2434_56.peg or 386585.9.2435_56.peg

40. Desmethylnoralfentanil Glucuronide (AM6 Glucuronide) beta-glucuronidase
   Desmethylnoralfentanil Glucuronide (AM6 Glucuronide) + H2O => Desmethylnoralfentanil (AM6) + D-glucuronate + H+  (cytosol)
   Genes: 386585.9.2434_56.peg or 386585.9.2435_56.peg

41. Carboxylamiodarone Glucuronide (M19) beta-glucuronidase
   Carboxylamiodarone Glucuronide (M19) + H2O => Carboxylamiodarone (M12) + D-glucuronate + H+  (cytosol)
   Genes: 386585.9.2434_56.peg or 386585.9.2435_56.peg

42. Amiodarone Glucuronide (M16) beta-glucuronidase
   Amiodarone Glucuronide (M16) + H2O => Amiodarone + D-glucuronate + H+  (cytosol)
   Genes: 386585.9.2434_56.peg or 386585.9.2435_56.peg

43. Amantadine M6 Glucuronide beta-glucuronidase
   Amantadine M6 Glucuronide + H2O => Oxidation Product Of M3 M6 + D-glucuronate  (cytosol)
   Genes: 386585.9.2434_56.peg or 386585.9.2435_56.peg

44. 4-Aminobenzoylglycine Glucuronide beta-glucuronidase
   4-Aminobenzoylglycine Glucuronide + H2O => 4-Aminobenzoylglycine + D-glucuronate  (cytosol)
   Genes: 386585.9.2434_56.peg or 386585.9.2435_56.peg

45. atorvastatin-acyl-glucuronide / G2 beta-glucuronidase
   atorvastatin-acyl-glucuronide / G2 => atorvastatin-lactone + D-glucuronate  (cytosol)
   Genes: 386585.9.2434_56.peg or 386585.9.2435_56.peg

46. atorvastatin-ether-glucuronide -G1 beta-glucuronidase
   atorvastatin-ether-glucuronide -G1 + 2 H2O => atorvastatin-acid + 2 D-glucuronate  (cytosol)
   Genes: 386585.9.2434_56.peg or 386585.9.2435_56.peg

47. atorvastatin-lactone-ether-glucuronide / G3 beta-glucuronidase
   atorvastatin-lactone-ether-glucuronide / G3 + H2O => atorvastatin-lactone + D-glucuronate  (cytosol)
   Genes: 386585.9.2434_56.peg or 386585.9.2435_56.peg

48. Bis-(P-Hydroxy-Phenyl)-Pyridyl-2-Methane Glucuronide beta-glucuronidase
   Bis-(P-Hydroxy-Phenyl)-Pyridyl-2-Methane Glucuronide + H2O => (Bis-(P-Hydroxyphenyl)-Pyridyl-2-Methane + D-glucuronate + H+  (cytosol)
   Genes: 386585.9.2434_56.peg or 386585.9.2435_56.peg

49. BILR M10 beta-glucuronidase
   BILR M10 + H2O => BILR 355 + D-glucuronate + H+  (cytosol)
   Genes: 386585.9.2434_56.peg or 386585.9.2435_56.peg

50. BILR M12 beta-glucuronidase
   BILR M12 + H2O => BILR M7 + D-glucuronate + H+  (cytosol)
   Genes: 386585.9.2434_56.peg or 386585.9.2435_56.peg

51. BILR M15 beta-glucuronidase
   BILR M15 + H2O => BILR M14 + D-glucuronate + H+  (cytosol)
   Genes: 386585.9.2434_56.peg or 386585.9.2435_56.peg

52. BILR M16 beta-glucuronidase
   BILR M16 + H2O => BILR 355 + D-glucuronate + H+  (cytosol)
   Genes: 386585.9.2434_56.peg or 386585.9.2435_56.peg

53. Bosentan Glucuronide beta-glucuronidase
   Bosentan Glucuronide + H2O => Bosentan + D-glucuronate + H+  (cytosol)
   Genes: 386585.9.2434_56.peg or 386585.9.2435_56.peg

54. Benzoic Acid Glucuronide beta-glucuronidase
   Benzoic Acid Glucuronide + H2O => benzoate + D-glucuronate + H+  (cytosol)
   Genes: 386585.9.2434_56.peg or 386585.9.2435_56.peg

55. Chloramphenicol Microbiota nitroreduction, periplasmatic
   Chloramphenicol [periplasm] + H+ [cytosol] + NADPH [cytosol] <=> H2O [cytosol] + NADP+ [cytosol] + Nitrosochloramphenicol [periplasm]

56. S-carboxy ibuprofen beta-glucuronidase
   S-carboxy ibuprofen glucuronide + H2O => S-carboxy ibuprofen + D-glucuronate + H+  (cytosol)
   Genes: 386585.9.2434_56.peg or 386585.9.2435_56.peg

57. Carbamazepine Glucuronide beta-glucuronidase
   Carbamazepine Glucuronide + H2O => Carbamazepine + D-glucuronate  (cytosol)
   Genes: 386585.9.2434_56.peg or 386585.9.2435_56.peg

58. Cytochrome Cbb3 oxidase (Ubiquinol), periplasmatic
   4 H+ [cytosol] + 0.5 O2 [cytosol] + Ubiquinol-8 [cytosol] => H2O [cytosol] + 4 H+ [periplasm] + Ubiquinone-8 [cytosol]

59. CD6168 Glucuronide beta-glucuronidase
   CD6168 Glucuronide + H2O => CD6168 + D-glucuronate + 2 H+  (cytosol)
   Genes: 386585.9.2434_56.peg or 386585.9.2435_56.peg

60. Chloramphenicol 3-Glucuronide beta-glucuronidase
   Chloramphenicol 3-Glucuronide + H2O => Chloramphenicol + D-glucuronate  (cytosol)
   Genes: 386585.9.2434_56.peg or 386585.9.2435_56.peg

61. Carboxycelecoxib Glucuronide beta-glucuronidase
   Carboxycelecoxib Glucuronide + H2O => Carboxycelecoxib + D-glucuronate + H+  (cytosol)
   Genes: 386585.9.2434_56.peg or 386585.9.2435_56.peg

62. Celecoxib Glucuronide beta-glucuronidase
   Celecoxib Glucuronide + H2O => Celecoxib + D-glucuronate  (cytosol)
   Genes: 386585.9.2434_56.peg or 386585.9.2435_56.peg

63. Clopidogrel Acyl-Beta-D-Glucuronide beta-glucuronidase
   Clopidogrel Acyl-Beta-D-Glucuronide + H2O => Clopidogrel Carboxylic Acid + D-glucuronate  (cytosol)
   Genes: 386585.9.2434_56.peg or 386585.9.2435_56.peg

64. cerivastatin-M1-glucuronide beta-glucuronidase
   cerivastatin-M1-glucuronide + H2O => cerivastatin-M1 + D-glucuronate  (cytosol)
   Genes: 386585.9.2434_56.peg or 386585.9.2435_56.peg

65. cerivastatin-M23-glucuronide beta-glucuronidase
   cerivastatin-M23-glucuronide + H2O => cerivastatin-M23 + D-glucuronate  (cytosol)
   Genes: 386585.9.2434_56.peg or 386585.9.2435_56.peg

66. Clonazepam Microbiota nitroreduction, periplasmatic
   Clonazepam [periplasm] + 3 H+ [cytosol] + 3 NADPH [cytosol] <=> 7-Aminoclonazepam [periplasm] + 2 H2O [cytosol] + 3 NADP+ [cytosol]

67. Deaminated Amiodarone Glucuronide (M14) beta-glucuronidase
   Deaminated Amiodarone Glucuronide (M14) + H2O => Deaminated Amiodarone (M5) + D-glucuronate  (cytosol)
   Genes: 386585.9.2434_56.peg or 386585.9.2435_56.peg

68. Diclofenac Acyl Glucuronide beta-glucuronidase
   Diclofenac Acyl Glucuronide + H2O => Diclofenac + D-glucuronate + H+  (cytosol)
   Genes: 386585.9.2434_56.peg or 386585.9.2435_56.peg

69. Di-N-Desethylamiodarone Glucuronide Conjugate (DDEA_Glc) beta-glucuronidase
   Di-N-Desethylamiodarone Glucuronide Conjugate (DDEA_Glc) + H2O => Di-N-Desethylamiodarone (DDEA) + D-glucuronate  (cytosol)
   Genes: 386585.9.2434_56.peg or 386585.9.2435_56.peg

70. Desmethylastemozole Glucuronide beta-glucuronidase
   Desmethylastemozole Glucuronide + H2O => Desmethylastemizole + D-glucuronate  (cytosol)
   Genes: 386585.9.2434_56.peg or 386585.9.2435_56.peg

71. Digoxin 16-Glucuronide beta-glucuronidase
   Digoxin 16-Glucuronide + H2O => Digoxin + D-glucuronate + H+  (cytosol)
   Genes: 386585.9.2434_56.peg or 386585.9.2435_56.peg

72. Deleobuvir Glucuronide beta-glucuronidase
   Deleobuvir Glucuronide + H2O => Deleobuvir + D-glucuronate + 2 H+  (cytosol)
   Genes: 386585.9.2434_56.peg or 386585.9.2435_56.peg

73. Donepezil Metabolite M11 beta-glucuronidase
   Donepezil Metabolite M11 + H2O => 6-O-Desmethyldonepezil + D-glucuronate  (cytosol)
   Genes: 386585.9.2434_56.peg or 386585.9.2435_56.peg

74. Donepezil Metabolite M12 beta-glucuronidase
   Donepezil Metabolite M12 + H2O => 5-O-Desmethyl Donepezil + D-glucuronate  (cytosol)
   Genes: 386585.9.2434_56.peg or 386585.9.2435_56.peg

75. Donepezil Metabolite M13 beta-glucuronidase
   Donepezil Metabolite M13 + H2O => Donepezil Metabolite M9 + D-glucuronate  (cytosol)
   Genes: 386585.9.2434_56.peg or 386585.9.2435_56.peg

76. Donepezil Metabolite M14 beta-glucuronidase
   Donepezil Metabolite M14 + H2O => Donepezil Metabolite M9 + D-glucuronate  (cytosol)
   Genes: 386585.9.2434_56.peg or 386585.9.2435_56.peg

77. Etravarine Dihydroxylated Glucuronide beta-glucuronidase
   Etravarine Dihydroxylated Glucuronide + H2O => Etravarine Dihydroxylated (M4, M5, M6) + D-glucuronate + H+  (cytosol)
   Genes: 386585.9.2434_56.peg or 386585.9.2435_56.peg

78. Dihydroxyvoriconazole Glucuronide beta-glucuronidase
   Dihydroxyvoriconazole Glucuronide + H2O => Dihydroxyvoriconazole + D-glucuronate + H+  (cytosol)
   Genes: 386585.9.2434_56.peg or 386585.9.2435_56.peg

79. Dextrorphan O-Glucuronide beta-glucuronidase
   Dextrorphan O-Glucuronide + H2O => Dextrorphan + D-glucuronate + H+  (cytosol)
   Genes: 386585.9.2434_56.peg or 386585.9.2435_56.peg

80. Efavirenz Glucuronide beta-glucuronidase
   Efavirenz Glucuronide + H2O => Efavirenz + D-glucuronate + H+  (cytosol)
   Genes: 386585.9.2434_56.peg or 386585.9.2435_56.peg

81. Eltrombopag Glucuronide (M2) beta-glucuronidase
   Eltrombopag Glucuronide (M2) + H2O => Eltrombopag + D-glucuronate + H+  (cytosol)
   Genes: 386585.9.2434_56.peg or 386585.9.2435_56.peg

82. Eltrombopag M4 (Glucuronide Conjugate) beta-glucuronidase
   Eltrombopag M4 (Glucuronide Conjugate) + H2O => D-glucuronate + H+ + Sb_Y (Intermediate Of M4)  (cytosol)
   Genes: 386585.9.2434_56.peg or 386585.9.2435_56.peg

83. Estradiol-17-glucuronide beta-glucuronidase
   17beta-estradiol 3-glucosiduronic acid + H2O => Estradiol c + D-glucuronate + H+  (cytosol)
   Genes: 386585.9.2434_56.peg or 386585.9.2435_56.peg

84. Estriol-16-glucuronide beta-glucuronidase
   16-Glucuronide-estriol + H2O => Estriol c + D-glucuronate + H+  (cytosol)
   Genes: 386585.9.2434_56.peg or 386585.9.2435_56.peg

85. Estrone-3-glucuronide beta-glucuronidase
   estrone 3-glucosiduronic acid + H2O => Estrone cytosol + D-glucuronate + H+  (cytosol)
   Genes: 386585.9.2434_56.peg or 386585.9.2435_56.peg

86. Ezetimibe Glucuronide beta-glucuronidase
   Ezetimibe Glucuronide + H2O => Ezetimibe + D-glucuronate  (cytosol)
   Genes: 386585.9.2434_56.peg or 386585.9.2435_56.peg

87. Cytosine Deaminase (5-Fluorocytosine)
   5-Fluorocytosine + H2O + H+ => 5-Fluorouracil + Ammonium  (cytosol)
   Genes: 386585.9.485.peg

88. Cytosine Deaminase (5-Fluorocytosine), periplasmatic
   5-Fluorocytosine + H2O + H+ => 5-Fluorouracil + Ammonium  (periplasm)

89. fluvstatin-glucuronide beta-glucuronidase
   fluvstatin-glucuronide + H2O => fluvastatin + D-glucuronate  (cytosol)
   Genes: 386585.9.2434_56.peg or 386585.9.2435_56.peg

90. des-isopropyl-dihydro-fluvastatin-tetranor-glucuronide beta-glucuronidase
   des-isopropyl-dihydro-fluvastatin-tetranor-glucuronide + H2O => des-isopropyl-dihydro-fluvastatin-tetranor + D-glucuronate  (cytosol)
   Genes: 386585.9.2434_56.peg or 386585.9.2435_56.peg

91. Galantamine Glucuronide beta-glucuronidase
   Galantamine Glucuronide + H2O => D-glucuronate + Galantamine  (cytosol)
   Genes: 386585.9.2434_56.peg or 386585.9.2435_56.peg

92. Gemfibrozil 1-O-Beta-Glucuronide beta-glucuronidase
   Gemfibrozil 1-O-Beta-Glucuronide + H2O => D-glucuronate + Gemfibrozil + H+  (cytosol)
   Genes: 386585.9.2434_56.peg or 386585.9.2435_56.peg

93. M3 Glucuronide beta-glucuronidase
   M3 Glucuronide + H2O => D-glucuronate + Gemfibrozil M3 (Benzoic Acid Metabolite) + H+  (cytosol)
   Genes: 386585.9.2434_56.peg or 386585.9.2435_56.peg

94. M2 Glucuronide beta-glucuronidase
   M2 Glucuronide + H2O => D-glucuronate + Gemfibrozil M2 (Benzyl Alcohol Metabolite) + H+  (cytosol)
   Genes: 386585.9.2434_56.peg or 386585.9.2435_56.peg

95. M1 Glucuronide beta-glucuronidase
   M1 Glucuronide + H2O => D-glucuronate + Gemfibrozil M1 (4-Ring Hydroxylated Metabolite) + H+  (cytosol)
   Genes: 386585.9.2434_56.peg or 386585.9.2435_56.peg

96. glucuronide-thiomethyl-acetaminophen conjugate beta-glucuronidase
   glucuronide-thiomethyl-acetaminophen conjugate + H2O => D-glucuronate + thiomethyl-conjugate-acetaminophen  (cytosol)
   Genes: 386585.9.2434_56.peg or 386585.9.2435_56.peg

97. H+/K+ Gastric/Non-Gastric P-ATPase And ABC ATPase, periplasmatic, EC 3.6.3.10, 3.6.3.12
   ATP [cytosol] + H2O [cytosol] + potassium [periplasm] => ADP [cytosol] + H+ [periplasm] + potassium [cytosol] + phosphate [cytosol]

98. Hesperetin 3 7-Diglucuronide beta-glucuronidase
   H2O + Hesperetin 3,7-Diglucuronide => D-glucuronate + Hesperetin 7-O-Glucuronide (Aglycone Of Hesperidin)  (cytosol)
   Genes: 386585.9.2434_56.peg or 386585.9.2435_56.peg

99. Hesperetin 7-O-Glucuronide (Aglycone Of Hesperidin) beta-glucuronidase
   H2O + Hesperetin 7-O-Glucuronide (Aglycone Of Hesperidin) => D-glucuronate + Hesperetin  (cytosol)
   Genes: 386585.9.2434_56.peg or 386585.9.2435_56.peg

100. Hesperetin 3 7-Diglucuronide beta-glucuronidase
   H2O + Hesperetin 3,7-Diglucuronide => D-glucuronate + Hesperetin 3-O-Glucuronide (Aglycone Of Hesperidin)  (cytosol)
   Genes: 386585.9.2434_56.peg or 386585.9.2435_56.peg

101. Hesperetin 3-O-Glucuronide (Aglycone Of Hesperidin) beta-glucuronidase
   H2O + Hesperetin 3-O-Glucuronide (Aglycone Of Hesperidin) => D-glucuronate + Hesperetin  (cytosol)
   Genes: 386585.9.2434_56.peg or 386585.9.2435_56.peg

102. Hesperetin 3-O-Glucuronide 7-Sulfate beta-glucuronidase
   H2O + Hesperetin 3-O-Glucuronide 7-Sulfate => D-glucuronate + H+ + Hesperetin 7-O-Sulfate  (cytosol)
   Genes: 386585.9.2434_56.peg or 386585.9.2435_56.peg

103. Hesperetin 7-O-Glucuronide 3-Sulfate beta-glucuronidase
   H2O + Hesperetin 7-O-Glucuronide 3-Sulfate => D-glucuronate + H+ + Hesperetin 3-O-Sulfate  (cytosol)
   Genes: 386585.9.2434_56.peg or 386585.9.2435_56.peg

104. ibuprofen acyl glucuronide beta-glucuronidase
   H2O + ibuprofen acyl glucuronide => D-glucuronate + H+ + ibuprofen-S  (cytosol)
   Genes: 386585.9.2434_56.peg or 386585.9.2435_56.peg

105. Indomethacin Glucuronide beta-glucuronidase
   H2O + Indomethacin Glucuronide => D-glucuronate + H+ + Indomethacin  (cytosol)
   Genes: 386585.9.2434_56.peg or 386585.9.2435_56.peg

106. Indanyl Glucuronide M1 beta-glucuronidase
   H2O + Indanyl Glucuronide M1 => D-glucuronate + H+ + Indinavir  (cytosol)
   Genes: 386585.9.2434_56.peg or 386585.9.2435_56.peg

107. 5-aminosalicylic acid acetylation
   Acetyl-CoA + Isoniazid <=> N-Acetylisoniazid + CoA  (cytosol)
   Genes: 386585.9.2170_48.peg or 386585.9.2171_48.peg

108. Isosorbide 5-Mononitrate 2-Beta-D-Glucuronide beta-glucuronidase
   H2O + Isosorbide 5-Mononitrate 2-Beta-D-Glucuronide => D-glucuronate + Isosorbide 5-Mononitrate  (cytosol)
   Genes: 386585.9.2434_56.peg or 386585.9.2435_56.peg

109. Ketoprofen Glucuronide beta-glucuronidase
   H2O + Ketoprofen Glucuronide => D-glucuronate + H+ + Ketoprofen (2-(3-Benzoylphenyl)Propionic Acid)  (cytosol)
   Genes: 386585.9.2434_56.peg or 386585.9.2435_56.peg

110. Losartan-N1-glucuronide beta-glucuronidase
   H2O + Losartan-N1-glucuronide => D-glucuronate + H+ + Losartan  (cytosol)
   Genes: 386585.9.2434_56.peg or 386585.9.2435_56.peg

111. Losartan-M4 (glucuronide derivative) beta-glucuronidase
   H2O + Losartan-M4 (glucuronide derivative) => D-glucuronate + H+ + Losartan-E3174/ losartan-M6  (cytosol)
   Genes: 386585.9.2434_56.peg or 386585.9.2435_56.peg

112. Losartan-N2-glucuronide / Losartan-M7 beta-glucuronidase
   H2O + Losartan-N2-glucuronide / Losartan-M7 => D-glucuronate + H+ + Losartan  (cytosol)
   Genes: 386585.9.2434_56.peg or 386585.9.2435_56.peg

113. Midazolam-glucuronide beta-glucuronidase
   H2O + Midazolam-Glucuronide => D-glucuronate + H+ + Midazolam  (cytosol)
   Genes: 386585.9.2434_56.peg or 386585.9.2435_56.peg

114. Midazolam Glucuronide beta-glucuronidase
   H2O + Midazolam Glucuronide => D-glucuronate + Midazolam  (cytosol)
   Genes: 386585.9.2434_56.peg or 386585.9.2435_56.peg

115. Misonidazole Glucuronide beta-glucuronidase
   H2O + Misonidazole Glucuronide => D-glucuronate + Misonidazole  (cytosol)
   Genes: 386585.9.2434_56.peg or 386585.9.2435_56.peg

116. Morphine 3-Glucuronide beta-glucuronidase
   H2O + Morphine 3-Glucuronide => D-glucuronate + H+ + Morphine  (cytosol)
   Genes: 386585.9.2434_56.peg or 386585.9.2435_56.peg

117. Morphine 6-Glucuronide beta-glucuronidase
   H2O + Morphine 6-Glucuronide => D-glucuronate + H+ + Morphine  (cytosol)
   Genes: 386585.9.2434_56.peg or 386585.9.2435_56.peg

118. Metronidazole Beta-D-Glucuronide beta-glucuronidase
   H2O + Metronidazole Beta-D-Glucuronide => D-glucuronate + Metronidazole  (cytosol)
   Genes: 386585.9.2434_56.peg or 386585.9.2435_56.peg

119. Nisoldipine (M5) Glucuronide beta-glucuronidase
   H2O + Nisoldipine (M5) Glucuronide => D-glucuronate + H+ + Nisoldipine (M5)  (cytosol)
   Genes: 386585.9.2434_56.peg or 386585.9.2435_56.peg

120. Norverapamil Glucuronide beta-glucuronidase
   H2O + H+ + Norverapamil Glucuronide => D-glucuronate + Norverapamil  (cytosol)
   Genes: 386585.9.2434_56.peg or 386585.9.2435_56.peg

121. beta-glucuronidase reaction product export Norverapamil, periplasmatic
   Norverapamil [cytosol] => Norverapamil [periplasm]

122. Nitrazepam Microbiota nitroreduction, periplasmatic
   3 H+ [periplasm] + 3 NADPH [cytosol] + Nitrazepam, Benzalin, Neozepam [periplasm] <=> 7-Amino Nitrozepam [periplasm] + 2 H2O [periplasm] + 3 NADP+ [cytosol]

123. N-Hydroxylated Phenacetin Glucuronide beta-glucuronidase
   N-Hydroxylated Phenacetin Glucuronide + H2O => N-Hydroxylated Phenacetin + D-glucuronate  (cytosol)
   Genes: 386585.9.2434_56.peg or 386585.9.2435_56.peg

124. O-Desmethylepigalantamine Glucuronide beta-glucuronidase
   H2O + O-Desmethylepigalantamine Glucuronide => D-glucuronate + O-Desmethylepigalantamine  (cytosol)
   Genes: 386585.9.2434_56.peg or 386585.9.2435_56.peg

125. O-Desmethylgalantamine Glucuronide beta-glucuronidase
   H2O + O-Desmethylgalantamine Glucuronide => D-glucuronate + O-Desmethylgalantamine  (cytosol)
   Genes: 386585.9.2434_56.peg or 386585.9.2435_56.peg

126. Etravarine Monohydroxylated Glucuronide (M7) beta-glucuronidase
   H2O + Etravarine Monohydroxylated Glucuronide (M7) => D-glucuronate + H+ + Etravarine Monohydroxylated (M1, M2, M3)  (cytosol)
   Genes: 386585.9.2434_56.peg or 386585.9.2435_56.peg

127. Phenobarbital O-Glucuronide beta-glucuronidase
   H2O + Phenobarbital O-Glucuronide => D-glucuronate + P-Hydroxyphenobarbital  (cytosol)
   Genes: 386585.9.2434_56.peg or 386585.9.2435_56.peg

128. 3-(3-Hydroxyphenyl)Propionate Glucuronide beta-glucuronidase
   H2O + 3-(3-Hydroxyphenyl)Propionate Glucuronide => D-glucuronate + p-hydroxyphenylpropionic acid  (cytosol)
   Genes: 386585.9.2434_56.peg or 386585.9.2435_56.peg

129. Phenacetin Glucuronide beta-glucuronidase
   H2O + Phenacetin Glucuronide => N-Hydroxylated Phenacetin + D-glucuronate  (cytosol)
   Genes: 386585.9.2434_56.peg or 386585.9.2435_56.peg

130. Probenecid Acyl Beta-D-Glucuronide beta-glucuronidase
   H2O + Probenecid Acyl Beta-D-Glucuronide => D-glucuronate + H+ + Probenecid  (cytosol)
   Genes: 386585.9.2434_56.peg or 386585.9.2435_56.peg

131. Prontosil Glucuronide beta-glucuronidase
   H2O + Prontosil Glucuronide => D-glucuronate + Prontosil  (cytosol)
   Genes: 386585.9.2434_56.peg or 386585.9.2435_56.peg

132. Propranolol Glucuronide beta-glucuronidase
   H2O + Propranolol Glucuronide => D-glucuronate + Propranolol  (cytosol)
   Genes: 386585.9.2434_56.peg or 386585.9.2435_56.peg

133. Paroxetine Mii Glucuronide beta-glucuronidase
   H2O + Paroxetine Mii Glucuronide => D-glucuronate + H+ + Paroxetine Mii  (cytosol)
   Genes: 386585.9.2434_56.peg or 386585.9.2435_56.peg

134. Paroxetine Mi Glucuronide beta-glucuronidase
   H2O + Paroxetine Mi Glucuronide => D-glucuronate + H+ + Paroxetine Mi  (cytosol)
   Genes: 386585.9.2434_56.peg or 386585.9.2435_56.peg

135. pitavastatin-glucuronide beta-glucuronidase
   2 H2O + pitavastatin-glucuronide => 2 D-glucuronate + 2 H+ + pitavastatin  (cytosol)
   Genes: 386585.9.2434_56.peg or 386585.9.2435_56.peg

136. pravastatin glucuronide beta-glucuronidase
   H2O + pravastatin glucuronide => D-glucuronate + pravastatin  (cytosol)
   Genes: 386585.9.2434_56.peg or 386585.9.2435_56.peg

137. Lactam N-Glucuronide Of R406 beta-glucuronidase
   H2O + Lactam N-Glucuronide Of R406 => D-glucuronate + H+ + R406  (cytosol)
   Genes: 386585.9.2434_56.peg or 386585.9.2435_56.peg

138. Glucuronide R529 beta-glucuronidase
   H2O + Glucuronide R529 => D-glucuronate + H+ + R529  (cytosol)
   Genes: 386585.9.2434_56.peg or 386585.9.2435_56.peg

139. Regorafenib-glucuronide beta-glucuronidase
   H2O + regorafenib-N-ß-glucuronide => D-glucuronate + H+ + Regorafenib  (cytosol)
   Genes: 386585.9.2434_56.peg or 386585.9.2435_56.peg

140. Repaglinide Acyl-Beta-D-Glucuronide beta-glucuronidase
   H2O + Repaglinide Acyl-Beta-D-Glucuronide => D-glucuronate + H+ + Repaglinide  (cytosol)
   Genes: 386585.9.2434_56.peg or 386585.9.2435_56.peg

141. SKF 104557 Carbamyl Glucuronide beta-glucuronidase
   H2O + SKF 104557 Carbamyl Glucuronide => CO2 + D-glucuronate + H+ + SKF 104557 (N-Despropyl Ropinirole)  (cytosol)
   Genes: 386585.9.2434_56.peg or 386585.9.2435_56.peg

142. SKF 96990 Glucuronide beta-glucuronidase
   H2O + SKF 96990 Glucuronide => D-glucuronate + SKF 96990  (cytosol)
   Genes: 386585.9.2434_56.peg or 386585.9.2435_56.peg

143. SKF 89124 Glucuronide beta-glucuronidase
   H2O + SKF 89124 Glucuronide => D-glucuronate + Hydroxy Ropinirole  (cytosol)
   Genes: 386585.9.2434_56.peg or 386585.9.2435_56.peg

144. rosuvastatin-glucuronide beta-glucuronidase
   2 H2O + rosuvastatin-glucuronide => 2 D-glucuronate + 2 H+ + rosuvastatin  (cytosol)
   Genes: 386585.9.2434_56.peg or 386585.9.2435_56.peg

145. R-6-Hydroxywarfarin Glucuronate beta-glucuronidase
   R-6-Hydroxywarfarin Glucuronate + H2O => R-6-Hydroxywarfarin + D-glucuronate + 2 H+  (cytosol)
   Genes: 386585.9.2434_56.peg or 386585.9.2435_56.peg

146. R-7-Hydroxy Warfarin Glucuronate beta-glucuronidase
   R-7-Hydroxy Warfarin Glucuronate + H2O => R-7-Hydroxywarfarin + D-glucuronate + 2 H+  (cytosol)
   Genes: 386585.9.2434_56.peg or 386585.9.2435_56.peg

147. R-8-Hydroxywarfarin Glucuronate beta-glucuronidase
   R-8-Hydroxywarfarin Glucuronate + H2O => R-8-Hydroxywarfarin + D-glucuronate + 2 H+  (cytosol)
   Genes: 386585.9.2434_56.peg or 386585.9.2435_56.peg

148. SCH 488128 beta-glucuronidase
   H2O + SCH 488128 => Ezetimibe + D-glucuronate  (cytosol)
   Genes: 386585.9.2434_56.peg or 386585.9.2435_56.peg

149. SCH 57871 Glucuronide beta-glucuronidase
   H2O + SCH 57871 Glucuronide => D-glucuronate + SCH 57871  (cytosol)
   Genes: 386585.9.2434_56.peg or 386585.9.2435_56.peg

150. Selenate reductase (2-demethylmenaquinone), periplasmatic
   2-Demethylmenaquinol 8 [cytosol] + selenate [periplasm] => 2-Demethylmenaquinone 8 [cytosol] + H2O [periplasm] + selenite [periplasm]

151. Selenate reductase (Menaquinol), periplasmatic
   Menaquinol 8 [cytosol] + selenate [periplasm] => H2O [periplasm] + Menaquinone 8 [cytosol] + selenite [periplasm]

152. Nw 1689 Acyl Glucuronide beta-glucuronidase
   H2O + Nw 1689 Acyl Glucuronide => D-glucuronate + H+ + Nw 1689 (N-Dealkylated Safinamide)  (cytosol)
   Genes: 386585.9.2434_56.peg or 386585.9.2435_56.peg

153. Sulfathiazole Glucuronide beta-glucuronidase
   H2O + Sulfathiazole Glucuronide => D-glucuronate + Sulfathiazole  (cytosol)
   Genes: 386585.9.2434_56.peg or 386585.9.2435_56.peg

154. simvastatin-acyl-glucuronide beta-glucuronidase
   H2O + simvastatin-acyl-glucuronide => D-glucuronate + H+ + simvastatin dihydroxy acid form  (cytosol)
   Genes: 386585.9.2434_56.peg or 386585.9.2435_56.peg

155. 2-Sulfamoylacetylphenol Glucuronide beta-glucuronidase
   H2O + 2-Sulfamoylacetylphenol Glucuronide => D-glucuronate + H+ + 2-Sulfamoylacetylphenol  (cytosol)
   Genes: 386585.9.2434_56.peg or 386585.9.2435_56.peg

156. SN38 glucuronide beta-glucuronidase
   H2O + SN38 glucuronide => D-glucuronate + H+ + SN-38  (cytosol)
   Genes: 386585.9.2434_56.peg or 386585.9.2435_56.peg

157. Sulfinpyrazone Glucuronide beta-glucuronidase
   H2O + Sulfinpyrazone Glucuronide => D-glucuronate + Sulfinpyrazone  (cytosol)
   Genes: 386585.9.2434_56.peg or 386585.9.2435_56.peg

158. Sulfinpyrazone Sulfone Glucuronide beta-glucuronidase
   H2O + Sulfinpyrazone Sulfone Glucuronide => D-glucuronate + Sulfinpyrazone Sulfone  (cytosol)
   Genes: 386585.9.2434_56.peg or 386585.9.2435_56.peg

159. Sitagliptin M3 (Ether Glucuronide Conjugate Of A Hydroxylated Derivative) beta-glucuronidase
   H2O + Sitagliptin M3 (Ether Glucuronide Conjugate Of A Hydroxylated Derivative) => D-glucuronate + Sitagliptin  (cytosol)
   Genes: 386585.9.2434_56.peg or 386585.9.2435_56.peg

160. Sitagliptin M4 (N-Carbomyl Glucuronide Conjugate) beta-glucuronidase
   H2O + H+ + Sitagliptin M4 (N-Carbomyl Glucuronide Conjugate) => CO2 + D-glucuronate + Sitagliptin  (cytosol)
   Genes: 386585.9.2434_56.peg or 386585.9.2435_56.peg

161. S-4-Hydroxywarfarin Glucuronate beta-glucuronidase
   S-4-Hydroxywarfarin Glucuronate + H2O => S-4-Hydroxywarfarin + D-glucuronate + 2 H+  (cytosol)
   Genes: 386585.9.2434_56.peg or 386585.9.2435_56.peg

162. S-6-Hydroxywarfarin Glucuronate beta-glucuronidase
   S-6-Hydroxywarfarin Glucuronate + H2O => S-6-Hydroxywarfarin + D-glucuronate + 2 H+  (cytosol)
   Genes: 386585.9.2434_56.peg or 386585.9.2435_56.peg

163. N-(2-Methyl-3-Chlorophenyl)-Anthranilic Acid beta-glucuronidase
   H2O + N-(2-Methyl-3-Chlorophenyl)-Anthranilic Acid => D-glucuronate + H+ + Tolfenamic Acid  (cytosol)
   Genes: 386585.9.2434_56.peg or 386585.9.2435_56.peg

164. Troglitazone Glucuronide beta-glucuronidase
   H2O + Troglitazone Glucuronide => D-glucuronate + Troglitazone  (cytosol)
   Genes: 386585.9.2434_56.peg or 386585.9.2435_56.peg

165. NAD(P) transhydrogenase, periplasmatic, EC 1.6.1.1
   2 H+ [periplasm] + NADH [cytosol] + NADP+ [cytosol] => 2 H+ [cytosol] + NAD+ [cytosol] + NADPH [cytosol]

166. N-(2-Hydroxymethyl-3-Chlorophenyl)-Anthranilic Acid beta-glucuronidase
   H2O + N-(2-Hydroxymethyl-3-Chlorophenyl)-Anthranilic Acid => D-glucuronate + H+ + Tolfenamic Acid 2  (cytosol)
   Genes: 386585.9.2434_56.peg or 386585.9.2435_56.peg

167. N-(2-Hydroxymethyl-3-Chloro-4-Hydroxyphenyl)-Anthranilic Acid beta-glucuronidase
   H2O + N-(2-Hydroxymethyl-3-Chloro-4-Hydroxyphenyl)-Anthranilic Acid => D-glucuronate + H+ + Tolfenamic Acid 2A  (cytosol)
   Genes: 386585.9.2434_56.peg or 386585.9.2435_56.peg

168. N-(2-Formyl-3-Chlorophenyl) Anthranilic Acid beta-glucuronidase
   H2O + N-(2-Formyl-3-Chlorophenyl) Anthranilic Acid => D-glucuronate + H+ + Tolfenamic Acid 3  (cytosol)
   Genes: 386585.9.2434_56.peg or 386585.9.2435_56.peg

169. Tolfenamic Acid M4A beta-glucuronidase
   H2O + Tolfenamic Acid M4A => D-glucuronate + H+ + Tolfenamic Acid 1A  (cytosol)
   Genes: 386585.9.2434_56.peg or 386585.9.2435_56.peg

170. N-(2-Methyl-3- Chloro-4-Hydroxyphenyl)-Anthranilic Acid beta-glucuronidase
   H2O + N-(2-Methyl-3- Chloro-4-Hydroxyphenyl)-Anthranilic Acid => D-glucuronate + H+ + Tolfenamic Acid 1A  (cytosol)
   Genes: 386585.9.2434_56.peg or 386585.9.2435_56.peg

171. Tolfenamic Acid M5A beta-glucuronidase
   H2O + Tolfenamic Acid M5A => D-glucuronate + Tolfenamic Acid 1B  (cytosol)
   Genes: 386585.9.2434_56.peg or 386585.9.2435_56.peg

172. Tolfenamic Acid M5B beta-glucuronidase
   H2O + Tolfenamic Acid M5B => D-glucuronate + N-(2-Methyl-3-Chloro-5-Hydroxyphenyl)-Anthranilic Acid  (cytosol)
   Genes: 386585.9.2434_56.peg or 386585.9.2435_56.peg

173. N-(2-Methyl-3-Chloro-5-Hydroxyphenyl)-Anthranilic Acid beta-glucuronidase
   H2O + N-(2-Methyl-3-Chloro-5-Hydroxyphenyl)-Anthranilic Acid => D-glucuronate + H+ + Tolfenamic Acid 1B  (cytosol)
   Genes: 386585.9.2434_56.peg or 386585.9.2435_56.peg

174. N-(2-Carboxy-3-Chlorophenyl)-Anthranilic Acid beta-glucuronidase
   H2O + N-(2-Carboxy-3-Chlorophenyl)-Anthranilic Acid => D-glucuronate + H+ + Tolfenamic Acid 4  (cytosol)
   Genes: 386585.9.2434_56.peg or 386585.9.2435_56.peg

175. N-(2-Methyl-3-Chloro-4-Metoxyphenyl)-Anthranilic Acid beta-glucuronidase
   H2O + N-(2-Methyl-3-Chloro-4-Metoxyphenyl)-Anthranilic Acid => D-glucuronate + H+ + Tolfenamic Acid 1X  (cytosol)
   Genes: 386585.9.2434_56.peg or 386585.9.2435_56.peg

176. Telmisartan Glucuronide beta-glucuronidase
   H2O + Telmisartan Glucuronide => D-glucuronate + H+ + Telmisartan  (cytosol)
   Genes: 386585.9.2434_56.peg or 386585.9.2435_56.peg

177. Tolcapone N-Acetyl Amino Glucuronide beta-glucuronidase
   H2O + Tolcapone N-Acetyl Amino Glucuronide => D-glucuronate + Tolcapone N-Acetyl Amino Metabolite  (cytosol)
   Genes: 386585.9.2434_56.peg or 386585.9.2435_56.peg

178. Tolcapone Amine Glucuronide beta-glucuronidase
   H2O + Tolcapone Amine Glucuronide => D-glucuronate + Tolcapone Amine Derivative  (cytosol)
   Genes: 386585.9.2434_56.peg or 386585.9.2435_56.peg

179. Tolcapone 3-Beta-D-Glucuronide beta-glucuronidase
   H2O + Tolcapone 3-Beta-D-Glucuronide => D-glucuronate + Tolcapone  (cytosol)
   Genes: 386585.9.2434_56.peg or 386585.9.2435_56.peg

180. Tempol 1-O-Glucuronide And 4-O-Glucoside beta-glucuronidase
   H2O + Tempol 1-O-Glucuronide And 4-O-Glucoside => D-glucuronate + H+ + Tempol 4-O-Glucoside  (cytosol)
   Genes: 386585.9.2434_56.peg or 386585.9.2435_56.peg

181. Tempol 4-O-Glucuronide beta-glucuronidase
   H2O + Tempol 4-O-Glucuronide => D-glucuronate + H+ + Tempol Hydroxylamine  (cytosol)
   Genes: 386585.9.2434_56.peg or 386585.9.2435_56.peg

182. thiomethyl-sulphoxide-acetaminophen-glucuronide beta-glucuronidase
   H2O + thiomethyl-sulphoxide-acetaminophen-glucuronide => D-glucuronate + thiomethyl-sulphoxide-conjugate-acetaminophen  (cytosol)
   Genes: 386585.9.2434_56.peg or 386585.9.2435_56.peg

183. Eltrombopag M3 (Glucuronide Conjugate) beta-glucuronidase
   2 S-Adenosyl-L-homocysteine + Eltrombopag M3 (Glucuronide Conjugate) + 4 H+ + 2 NADH => 2 S-Adenosyl-L-methionine + D-glucuronate + 2 NAD+ + Sb-611855 (Intermediate Of M3)  (cytosol)
   Genes: 386585.9.2434_56.peg or 386585.9.2435_56.peg

184. glucuronide-conjugate of 3-methoxy-acetaminophen beta-glucuronidase
   S-Adenosyl-L-methionine + glucuronide-conjugate of 3-methoxy-acetaminophen + H2O => 3-methoxy-acetaminophen + S-Adenosyl-L-homocysteine + D-glucuronate + H+  (cytosol)
   Genes: 386585.9.2434_56.peg or 386585.9.2435_56.peg